One subsystem of Path2Models BMID000000142802, a genome-scale metabolic model of Listeria monocytogenes SLCC5850: 24 reactions and 25 genes.
The model assigns no subsystems; reactions are grouped by the KEGG pathway of their KEGG reaction, so a group may be only a fragment of its pathway. Arrows are two-way because the pipeline did not curate directions.

1. 10-Formyltetrahydrofolate:L-methionyl-tRNA N-formyltransferase, EC 2.1.2.9
   (6S)-5,6,7,8-tetrahydrofolate + N-formylmethionyl-tRNA(fMet) ⇌ 10-formyltetrahydrofolate(2-) + Met-tRNA(Met)  (intracellular)
   Genes: LMOSLCC5850_1885
   KEGG R03940

2. L-Methionine:tRNAMet ligase (AMP-forming), EC 6.1.1.10
   H(+) + diphosphate(3-) + AMP + Met-tRNA(Met) ⇌ ATP + L-methionine zwitterion + tRNA(Met)  (intracellular)
   Genes: LMOSLCC5850_0170
   KEGG R03659

3. L-Cysteine:tRNA(Cys) ligase (AMP-forming), EC 6.1.1.16
   H(+) + ATP + L-cysteine zwitterion + tRNA(Cys) ⇌ diphosphate(3-) + AMP + L-cysteinyl-tRNA(Cys)  (intracellular)
   Genes: LMOSLCC5850_0234
   KEGG R03650

4. L-Isoleucine:tRNA(Ile) ligase (AMP-forming), EC 6.1.1.5
   H(+) + diphosphate(3-) + AMP + L-isoleucyl-tRNA(Ile) ⇌ L-isoleucine zwitterion + ATP + tRNA(Ile)  (intracellular)
   Genes: LMOSLCC5850_2081
   KEGG R03656

5. L-Asparagine:tRNA(Asn) ligase (AMP-forming), EC 6.1.1.22
   H(+) + diphosphate(3-) + AMP + Asn-tRNA(Asn) ⇌ L-asparagine zwitterion + ATP + tRNA(Asn)  (intracellular)
   Genes: LMOSLCC5850_1958
   KEGG R03648

6. L-Histidine:tRNA(His) ligase (AMP-forming), EC 6.1.1.21
   H(+) + diphosphate(3-) + AMP + L-histidyl-tRNA(His) ⇌ L-histidine zwitterion + ATP + tRNA(His)  (intracellular)
   Genes: LMOSLCC5850_1583
   KEGG R03655

7. L-Phenylalanine:tRNA(Ala) ligase (AMP-forming), EC 6.1.1.20
   H(+) + diphosphate(3-) + AMP + L-phenylalanyl-tRNA(Phe) ⇌ ATP + tRNA(Phe) + L-phenylalanine  (intracellular)
   Genes: LMOSLCC5850_1210 or LMOSLCC5850_1211
   KEGG R03660

8. L-Arginine:tRNA(Arg) ligase (AMP-forming), EC 6.1.1.19
   2 H(+) + diphosphate(3-) + AMP + Arg-tRNA(Arg) ⇌ ATP + L-argininium(1+) + tRNA(Arg)  (intracellular)
   Genes: LMOSLCC5850_2565
   KEGG R03646

9. glycine:tRNA(Gly) ligase (AMP-forming), EC 6.1.1.14
   H(+) + diphosphate(3-) + AMP + glycyl-tRNA(Gly) ⇌ glycine + ATP + tRNA(Gly)  (intracellular)
   Genes: LMOSLCC5850_1518 or LMOSLCC5850_1519
   KEGG R03654

10. L-Aspartate:tRNA(Asp) ligase (AMP-forming), EC 6.1.1.12, 6.1.1.23
   ATP + L-aspartate(1-) + tRNA(Asp) ⇌ diphosphate(3-) + AMP + L-aspartyl-tRNA(Asn)  (intracellular)
   Genes: LMOSLCC5850_1582
   KEGG R05577

11. Asp-tRNA(Asn):L-glutamine amido-ligase (ADP-forming), EC 6.3.5.6
   H2O + ATP + L-glutamine zwitterion + L-aspartyl-tRNA(Asn) ⇌ 2 H(+) + ADP + L-glutamate + Asn-tRNA(Asn) + phosphate  (intracellular)
   Genes: LMOSLCC5850_1816 or LMOSLCC5850_1817 or LMOSLCC5850_1818
   KEGG R04212

12. Glu-tRNA(Gln):L-glutamine amido-ligase(ADP-forming), EC 6.3.5.7
   H2O + ATP + L-glutamine zwitterion + L-glutamyl-tRNA(Glu) ⇌ 2 H(+) + ADP + L-glutamate + Gln-tRNA(Gln) + phosphate  (intracellular)
   Genes: LMOSLCC5850_1816 or LMOSLCC5850_1817 or LMOSLCC5850_1818
   KEGG R03905

13. L-Glutamate:tRNA(Gln) ligase (AMP-forming), EC 6.1.1.24
   H(+) + ATP + tRNA(Gln) + L-glutamate ⇌ diphosphate(3-) + AMP + L-glutamyl-tRNA(Glu)  (intracellular)
   Genes: LMOSLCC5850_0232
   KEGG R03651

14. L-glutamate:tRNA(Glu) ligase (AMP-forming), EC 6.1.1.17, 6.1.1.24
   ATP + L-glutamate + tRNA(Glu) ⇌ diphosphate(3-) + AMP + L-glutamyl-tRNA(Glu)  (intracellular)
   Genes: LMOSLCC5850_0232
   KEGG R05578

15. L-Serine:tRNA(Ser) ligase (AMP-forming), EC 6.1.1.11
   H(+) + diphosphate(3-) + AMP + L-seryl-tRNA(Ser) ⇌ ATP + L-serine + tRNA(Ser)  (intracellular)
   Genes: LMOSLCC5850_2760
   KEGG R03662

16. L-serine:tRNASec ligase (AMP-forming), EC 6.1.1.11
   H(+) + ATP + L-serine + tRNA(Sec) ⇌ diphosphate(3-) + AMP + L-seryl-tRNA(Sec)  (intracellular)
   Genes: LMOSLCC5850_2760
   KEGG R08218

17. L-Valine:tRNAVal ligase (AMP-forming), EC 6.1.1.9
   H(+) + diphosphate(3-) + AMP + L-valyl-tRNA(Val) ⇌ L-valine zwitterion + ATP + tRNA(Val)  (intracellular)
   Genes: LMOSLCC5850_1616
   KEGG R03665

18. L-Alanine:tRNA(Ala) ligase (AMP-forming), EC 6.1.1.7
   H(+) + diphosphate(3-) + AMP + Ala-tRNA(Ala) ⇌ ATP + L-alanine zwitterion + tRNA(Ala)  (intracellular)
   Genes: LMOSLCC5850_1566
   KEGG R03038

19. L-Lysine:tRNALys ligase (AMP-forming), EC 6.1.1.6
   H(+) + ATP + L-lysinium(1+) + MNXM95609 ⇌ diphosphate(3-) + AMP + L-lysyl-tRNA(Lys)  (intracellular)
   Genes: LMOSLCC5850_0222
   KEGG R03658

20. L-Leucine:tRNA(Leu) ligase (AMP-forming), EC 6.1.1.4
   H(+) + diphosphate(3-) + AMP + Leu-tRNA(Leu) ⇌ L-leucine zwitterion + ATP + tRNA(Leu)  (intracellular)
   Genes: LMOSLCC5850_1723
   KEGG R03657

21. L-Threonine:tRNA(Thr) ligase (AMP-forming), EC 6.1.1.3
   H(+) + diphosphate(3-) + AMP + L-threonyl-tRNA(Thr) ⇌ L-threonine zwitterion + ATP + tRNA(Thr)  (intracellular)
   Genes: LMOSLCC5850_1623
   KEGG R03663

22. L-Tryptophan -tRNA(Trp) ligase (AMP-forming), EC 6.1.1.2
   H(+) + diphosphate(3-) + AMP + L-tryptophyl-tRNA(Trp) ⇌ ATP + tRNA(Trp) + L-tryptophan zwitterion  (intracellular)
   Genes: LMOSLCC5850_2266
   KEGG R03664

23. L-Tyrosine:tRNA(Tyr) ligase (AMP-forming), EC 6.1.1.1
   H(+) + diphosphate(3-) + AMP + L-tyrosyl-tRNA(Tyr) ⇌ ATP + L-tyrosine zwitterion + tRNA(Tyr)  (intracellular)
   Genes: LMOSLCC5850_1663
   KEGG R02918

24. L-proline:tRNA(Pro) ligase (AMP-forming), EC 6.1.1.15
   H(+) + diphosphate(3-) + AMP + L-prolyl-tRNA(Pro) ⇌ L-proline + ATP + tRNA(Pro)  (intracellular)
   Genes: LMOSLCC5850_1378
   KEGG R03661

Subsystem: Aminoacyl-tRNA biosynthesis